One subsystem of 1440772.3 (emmamglass/PATHGENN), a genome-scale metabolic model of Streptococcus pyogenes STAB901: 14 reactions and 21 genes.
The model file names no subsystems; reactions are grouped by the subsystem or pathway that their identifiers have in BiGG, VMH, KEGG or MetaCyc, so a group may be only a fragment of its pathway.
Identifiers like spz:M5005_Spy0441 are KEGG genes, often of other species, which seem to stand in for this genome's matching genes.

1. Shikimate 5-Dehydrogenase, EC 1.1.1.25, 1.1.1.282
   Shikimate + NADP <=> 3-Dehydroshikimate + NADPH + H+  (cytosol)
   Genes: spz:M5005_Spy0441 or spy:SPy_1584

2. 3-DEHYDROQUINATE-DEHYDRATASE-RXN, EC 4.2.1.10
   5-Dehydroquinate <=> H2O + 3-Dehydroshikimate  (cytosol)
   Genes: spy:SPy_0809

3. L-Arogenate hydro-lyase (decarboxylating), EC 4.2.1.51, 4.2.1.91
   Pretyrosine + H+ => L-Phenylalanine + H2O + CO2  (cytosol)
   Genes: amim:MIM_c06300 or mste:MSTE_03781 or pge:LG71_10090 or bbay:A4V04_08065 or mpri:MP3633_1170 or vow:A9237_17550

4. Dahpsyn-Rxn.N, EC 2.5.1.54, 4.1.2.15
   Phosphoenolpyruvate + D-Erythrose4-phosphate + H2O => DAHP + Phosphate  (cytosol)
   Genes: spy:SPy_1576

5. 3-Dehydroquinate-Synthase-Rxn.D, EC 4.2.3.4
   DAHP => 5-Dehydroquinate + Phosphate  (cytosol)
   Genes: spyo:STAB901_06480

6. L-arogenate:2-oxoglutarate aminotransferase, EC 2.6.1.57, 2.6.1.78
   Oxaloacetate + Pretyrosine <=> L-Aspartate + Prephenate  (cytosol)
   Genes: mdv:C5Q96_00430

7. Prephenate Dehydratase, EC 4.2.1.51, 4.2.1.91
   Prephenate + H+ => Phenylpyruvate + H2O + CO2  (cytosol)
   Genes: amim:MIM_c06300 or mste:MSTE_03781 or pge:LG71_10090 or bbay:A4V04_08065 or mpri:MP3633_1170 or vow:A9237_17550

8. ATP:shikimate 3-phosphotransferase, EC 2.7.1.71
   ATP + Shikimate <=> 3-phosphoshikimate + ADP + H+  (cytosol)
   Genes: sph:MGAS10270_Spy1157

9. 3-Phosphoshikimate 1-Carboxyvinyltransferase, EC 2.5.1.19
   Phosphoenolpyruvate + 3-phosphoshikimate => Phosphate + 5-O--1-Carboxyvinyl-3-phosphoshikimate  (cytosol)
   Genes: spyo:STAB901_05770

10. Chorismate Synthase, EC 4.2.3.5
   5-O--1-Carboxyvinyl-3-phosphoshikimate => Phosphate + Chorismate  (cytosol)
   Genes: spg:SpyM3_0544 or spy:SPy_0810

11. ANS, EC 4.1.3.27
   Chorismate + L-Glutamine => Pyruvate + Anthranilate + L-Glutamate + H+  (cytosol)
   Genes: sen:SACE_5354 or spyo:STAB901_08265 or bxe:Bxe_A0954

12. ANPRT, EC 2.4.2.18
   Anthranilate + PRPP => N-5-phosphoribosyl-anthranilate + PPi + H+  (cytosol)
   Genes: daa:AKL17_1428

13. Chorismate Pyruvate-Lyase (Amino-Accepting; Anthranilate-Forming), EC 4.1.3.27
   NH3 + Chorismate => H2O + Pyruvate + H+ + Anthranilate  (cytosol)
   Genes: sen:SACE_5354 or spyo:STAB901_08265 or bxe:Bxe_A0954

14. Chorismate Mutase, EC 5.4.99.5
   Chorismate => Prephenate  (cytosol)
   Genes: spj:MGAS2096_Spy0610

Subsystem: Phenylalanine, tyrosine and tryptophan biosynthesis